One subsystem of AGORA2 Escherichia coli H591, a genome-scale metabolic model of Escherichia coli H591, version 2.01: 14 reactions and 18 genes.

1. 3,4-Dihydroxy-2-butanone-4-phosphate synthase, EC 4.1.99.12
   D-ribulose 5-phosphate(2-) => 3,4-dihydroxy-2-butanone 4-phosphate + Formate + H+  (cytosol)
   Genes: 656408.3.3452_6.peg

2. riboflavin synthase, EC 2.5.1.9
   4-(1-D-Ribitylamino)-5-aminouracil + 3,4-dihydroxy-2-butanone 4-phosphate => 6,7-Dimethyl-8-(1-D-ribityl)lumazine + 2 H2O + phosphate  (cytosol)
   Genes: 656408.3.349_8.peg

3. riboflavin synthase, EC 2.5.1.9
   2 6,7-Dimethyl-8-(1-D-ribityl)lumazine => 4-(1-D-Ribitylamino)-5-aminouracil + Riboflavin  (cytosol)
   Genes: 656408.3.1814_10.peg

4. Riboflavin Kinase, EC 2.7.1.26
   ATP + Riboflavin => ADP + FMN + H+  (cytosol)
   Genes: 656408.3.4972_19_17.peg

5. FMN Adenylyltransferase, EC 2.7.7.2
   ATP + FMN + H+ => FAD + Diphosphate  (cytosol)
   Genes: 656408.3.4972_19_17.peg

6. FMN reductase, EC 1.5.1.29
   FMN + H+ + NADH => Reduced FMN + NAD+  (cytosol)
   Genes: ECPG_RS18565 or WP_001028095.1

7. diaminohydroxyphosphoribosylaminopryrimidine deaminase (25drapp), EC 3.5.4.26
   2,5-Diamino-6-(ribosylamino)-4-(3H)-pyrimidinone 5-phosphate + H2O + H+ => 5-Amino-6-(5-phosphoribosylamino)uracil + Ammonium  (cytosol)
   Genes: 656408.3.348_2_5.peg

8. 5-amino-6-(5-phosphoribosylamino)uracil reductase, EC 1.1.1.193
   5-Amino-6-(5-phosphoribosylamino)uracil + H+ + NADPH => 5-Amino-6-(5-phosphoribitylamino)uracil + NADP+  (cytosol)
   Genes: 656408.3.348_2_5.peg

9. pyrimidine phosphatase, EC 3.1.3.-
   5-Amino-6-(5-phosphoribitylamino)uracil + H2O => 4-(1-D-Ribitylamino)-5-aminouracil + phosphate  (cytosol)
   Genes: WP_001307855.1

10. Ferroxidase, EC 1.16.3.1
   4 Fe2+ + 4 H+ + O2 => 4 Fe3+ + 2 H2O  (cytosol)
   Genes: ECPG_RS19380

11. GTP cyclohydrolase II, EC 3.5.4.25
   GTP + 3 H2O => 2,5-Diamino-6-hydroxy-4-(5-phosphoribosylamino)-pyrimidine + Formate + 2 H+ + Diphosphate  (cytosol)
   Genes: 656408.3.1349.peg

12. diaminohydroxyphosphoribosylaminopyrimidine deaminase, EC 3.5.4.26
   2,5-Diamino-6-hydroxy-4-(5-phosphoribosylamino)-pyrimidine + H2O + H+ => 5-Amino-6-(5-phosphoribosylamino)uracil + Ammonium  (cytosol)
   Genes: (ECPG_RS21475 and ECPG_RS21475) or (ECPG_RS08985 or WP_001295158.1)

13. GTP diphosphokinase, EC 2.7.6.5
   ATP + GTP => AMP + Guanosine 3-diphosphate 5-triphosphate + H+  (cytosol)
   Genes: ECPG_RS09485 or ECPG_RS04975 or WP_000226815.1

14. 5-Nucleotidase (dTMP), EC 3.1.3.35, 3.1.3.5, 3.1.3.89
   H2O + NMN => phosphate + N-Ribosylnicotinamide  (cytosol)
   Genes: ECPG_RS21145 or ECPG_RS02885

Genes: 656408.3.348_2_5.peg, 656408.3.3452_6.peg, ECPG_RS21475, ECPG_RS08985, WP_001295158.1, ECPG_RS19380, 656408.3.4972_19_17.peg, ECPG_RS18565, WP_001028095.1, 656408.3.1349.peg, ECPG_RS09485, ECPG_RS04975, WP_000226815.1, ECPG_RS21145, ECPG_RS02885, WP_001307855.1, 656408.3.349_8.peg, 656408.3.1814_10.peg

Subsystem: Vitamin B2 metabolism